One subsystem of Lactobacillus paracasei strain Lpc-37 (Tjmoutinho/Lactobacillus), a genome-scale metabolic model of Lacticaseibacillus paracasei: 11 reactions and 14 genes.
The model file names no subsystems; reactions are grouped by the subsystem or pathway that their identifiers have in BiGG, VMH, KEGG or MetaCyc, so a group may be only a fragment of its pathway.

1. ATP:alpha-D-glucose-1-phosphate adenylyltransferase, EC 2.7.7.27
   ATP + Glucose-1-phosphate <=> PPi + ADPglucose  (cytosol)
   Genes: 1597_._137_._peg_._881 and 1597_._137_._peg_._882

2. alpha,alpha-Trehalose:orthophosphate beta-D-glucosyltransferase, EC 2.4.1.64
   Phosphate + TRHL <=> D-Glucose + beta-D-Glucose 1-phosphate  (cytosol)
   Genes: 1597_._137_._peg_._2909

3. Maltose:phosphate 1-beta-D-glucosyltransferase, EC 2.4.1.8
   Phosphate + Maltose <=> D-Glucose + beta-D-Glucose 1-phosphate  (cytosol)
   Genes: 1597_._137_._peg_._2909

4. alpha,alpha-Trehalose-6-phosphate phosphoglucohydrolase, EC 3.2.1.122, 3.2.1.93
   H2O + Trehalose 6-phosphate <=> D-Glucose + D-glucose-6-phosphate  (cytosol)
   Genes: 1597_._137_._peg_._2313 or 1597_._137_._peg_._2566

5. Maltodextrin glucosidase (maltotriose), EC 2.4.1.8, 3.2.1.20
   H2O + Amylotriose <=> D-Glucose + Maltose  (cytosol)
   Genes: 1597_._137_._peg_._1550 or 1597_._137_._peg_._2906 or 1597_._137_._peg_._2907

6. maltose glucohydrolase, EC 3.2.1.20
   H2O + Maltose => 2 D-Glucose  (cytosol)
   Genes: (1597_._137_._peg_._1550 or 1597_._137_._peg_._2906 or 1597_._137_._peg_._2907) or 1597_._137_._peg_._2311 or 1597_._137_._peg_._1539

7. beta-D-Glucose 1-phosphate 1,6-phosphomutase, EC 5.4.2.6
   beta-D-Glucose 1-phosphate <=> beta-D-Glucose 6-phosphate  (cytosol)
   Genes: 1597_._137_._peg_._2910 or 1597_._137_._peg_._2910

8. cellobiose glucohydrolase, EC 3.2.1.21
   H2O + CELB => 2 beta-D-Glucose  (cytosol)
   Genes: 1597_._137_._peg_._2648

9. 3-phospho-D-glyceroyl-phosphate:alpha-D-glucose-1-phosphate 6-phosphotransferase, EC 2.7.1.106
   H+ + Glucose-1-phosphate + 1,3-Bisphospho-D-glycerate <=> 3-Phosphoglycerate + alpha-D-glucose-1,6-biphosphate  (cytosol)
   Genes: 1597_._137_._peg_._246

10. Maltose-6'-phosphate 6-phosphoglucohydrolase, EC 3.2.1.122
   H2O + maltose-6-phosphate => D-Glucose + D-glucose-6-phosphate  (cytosol)
   Genes: 1597_._137_._peg_._1579

11. cellobiose glucohydrolase, EC 3.2.1.21, 3.2.1.74
   H2O + CELB => 2 D-Glucose  (cytosol)
   Genes: 1597_._137_._peg_._2648

Genes: 1597_._137_._peg_._1550, 1597_._137_._peg_._2906, 1597_._137_._peg_._2907, 1597_._137_._peg_._2311, 1597_._137_._peg_._1539, 1597_._137_._peg_._881, 1597_._137_._peg_._882, 1597_._137_._peg_._2909, 1597_._137_._peg_._2648, 1597_._137_._peg_._246, 1597_._137_._peg_._2910, 1597_._137_._peg_._2313, 1597_._137_._peg_._2566, 1597_._137_._peg_._1579

Subsystem: Starch and sucrose metabolism